One subsystem of Model Exported from COBRA Toolbox (emilpaulitz/PCM), a genome-scale metabolic model of an organism or community that the file does not name: 5 reactions and 5 genes.

reaction | equation | compartment | EC | gene rule | PMID
magnesium-protoporphyrin IX monomethyl ester (oxidative) cyclase | NADPH + O2, oxygen + H+, proton + 13(1)-Hydroxy-magnesium-protoporphyrin IX 13-monomethyl ester + 1.24699 prot_G00754 → 2 H2O, water + NADP+ + 13(1)-Oxo-magnesium-protoporphyrin IX 13-monomethyl ester | chloroplast | 1.14.13.81 | ATBay_0_3G52640 | -
uroporphyrinogen III decarboxylase d0 | 4 H+, proton + Uroporphyrinogen_III + 31.8638 prot_G00618 → Coproporphyrinogen_III + 4 CO2, carbon dioxide | chloroplast | 4.1.1.37 | ATBay_0_2G39780 | -
coproporphyrinogen III oxidase d0 | O2, oxygen + 2 H+, proton + Coproporphyrinogen_III + 0.639149 prot_G00382 → 2 H2O, water + Protoporphyrinogen_IX + 2 CO2, carbon dioxide | chloroplast | 1.3.3.3 | ATBay_0_1G12410 | -
protoporphyrinogen-IX:oxygen oxidoreductase | 3 O2, oxygen + Protoporphyrinogen_IX + 2.22153 prot_G01021 → 3 Hydrogen peroxide + Protoporphyrin | chloroplast | 1.3.3.4 | ATBay_0_4G11810 | -
uroporphyrinogen III decarboxylase d0 | 4 H+, proton + Uroporphyrinogen_III + 33.8906 prot_G00846 → Coproporphyrinogen_III + 4 CO2, carbon dioxide | chloroplast | 4.1.1.37 | ATBay_0_3G24070 | -

Genes: ATBay_0_1G12410, ATBay_0_3G52640, ATBay_0_4G11810, ATBay_0_2G39780, ATBay_0_3G24070

Subsystem: MetaCyc:3,8-divinyl-chlorophyllide a biosynthesis I (aerobic, light-dependent)